2702.269 (emmamglass/Gardnerella_Pangenome): Nitrogen metabolism
Organism: Gardnerella vaginalis
3 reactions and 5 genes.
The model file names no subsystems; reactions are grouped by the subsystem or pathway that their identifiers have in BiGG, VMH, KEGG or MetaCyc, so a group may be only a fragment of its pathway.
Gene identifiers with a prefix, such as gvg:HMPREF0421_20757, appear to be sequence matches in KEGG and can belong to other species.

reaction | equation | compartment | EC | gene rule | PMID
ATP:carbamate phosphotransferase | Carbamate + ATP <-> ADP + Carbamoylphosphate | cytosol | 2.7.2.2 | gvg:HMPREF0421_20757 or gvg:HMPREF0421_20758 or haxi:HAALTHF_04080n | -
reduced ferredoxin:dinitrogen oxidoreductase (ATP-hydrolysing) | N2 + 8 Reducedferredoxin + 16 H2O + 16 ATP <-> 8 Oxidizedferredoxin + H2 + 16 ADP + 16 Phosphate + 2 NH3 + 6 H+ | cytosol | 1.18.6.1 | cyp:PCC8801_1785 | -
ammonium-hydroxide:NADP+ oxidoreductase | Nitrite + 3 NADH + 4 H+ -> NH4OH + H2O + 3 NAD | cytosol | 1.7.1.4 | mah:MEALZ_2286 | -

Genes: gvg:HMPREF0421_20757, gvg:HMPREF0421_20758, haxi:HAALTHF_04080n, cyp:PCC8801_1785, mah:MEALZ_2286